urea cycle in an organism or community that the file does not name
Subsystem of ecoli_k12 (kshitijtandon/fisabio-gapseq-workshop), a genome-scale metabolic model of an organism or community that the file does not name. It holds 4 reactions and 5 genes.

- H2O + CO2 + NH3 + 2 ATP -> Phosphate + 3 H+ + 2 ADP + Carbamoylphosphate in the cytosol. Carbon-dioxide:ammonia ligase (ADP-forming,carbamate-phosphorylating) (EC 6.3.4.16, 2.7.2.5), encoded by NP_414574.1.
- Carbamoylphosphate + Ornithine <-> Phosphate + H+ + Citrulline in the cytosol. Carbamoyl-phosphate:L-ornithine carbamoyltransferase (EC 2.1.3.3), encoded by NP_414807.1 or NP_418675.1.
- ATP + L-Aspartate + Citrulline -> PPi + 2 H+ + AMP + L-Argininosuccinate in the cytosol. L-Citrulline:L-aspartate ligase (AMP-forming) (EC 6.3.4.5), encoded by NP_417640.1.
- L-Argininosuccinate <-> Fumarate + L-Arginine in the cytosol. 2-(Nomega-L-arginino)succinate arginine-lyase (fumarate-forming) (EC 4.3.2.1), encoded by NP_418395.1.

Genes: NP_414574.1, NP_418395.1, NP_414807.1, NP_418675.1, NP_417640.1